bin.1.orig (franciscozorrilla/metaGEM): Energy Metabolism
Organism: an organism or community that the file does not name
6 reactions and 5 genes.
The model file names no subsystems; reactions are grouped by the subsystem or pathway that their identifiers have in BiGG, VMH, KEGG or MetaCyc, so a group may be only a fragment of its pathway.

- FADH2 + Menaquinone 8 => FAD + Menaquinol 8 in the cytosol. Menaquinone:FAD oxidoreductase, encoded by NODE_2357_length_2115_cov_2_136893 or (NODE_2357_length_2115_cov_2_136893 and NODE_3365_length_1723_cov_1_883094).
- 2 Flavodoxin reduced + H+ + NADH + 2 NADP+ <=> 2 Flavodoxin semi oxidized + NAD+ + 2 NADPH in the cytosol. Flavodoxin : nadp reductase, encoded by NODE_6755_length_1185_cov_2_200000.
- H+ + NADH + 2 NADP+ + Ferredoxin (reduced form 4:2) => NAD+ + 2 NADPH + Ferredoxin (oxidized form 4:2) in the cytosol. Ferredoxin : nadp reductase, encoded by NODE_6755_length_1185_cov_2_200000.
- FADH2 + 2 NAD+ + Ferredoxin (reduced form 4:2) <=> FAD + 2 NADH + Ferredoxin (oxidized form 4:2) in the cytosol. NAD:FAD oxidoreductase, encoded by NODE_2357_length_2115_cov_2_136893 or (NODE_2357_length_2115_cov_2_136893 and NODE_3365_length_1723_cov_1_883094).
- NADH + 2 Rubredoxin oxidized => H+ + NAD+ + 2 Rubredoxin reduced in the cytosol. Rubredoxin oxidoreductase, encoded by NODE_3375_length_1720_cov_1_956757 or NODE_4892_length_1408_cov_2_674797.
- 4 H+ + O2 + 4 Rubredoxin reduced => 2 H2O + 4 Rubredoxin oxidized in the cytosol. Rubredoxin oxygen reductase, encoded by NODE_3375_length_1720_cov_1_956757 or NODE_4892_length_1408_cov_2_674797.